Starch and sucrose metabolism in Arabidopsis thaliana
Subsystem of AraGEM2010_copy (LucianaMartins26/DielModels), a genome-scale metabolic model of Arabidopsis thaliana. It holds 64 reactions and 66 genes.
The model file names no subsystems; reactions are grouped by the subsystem or pathway that their identifiers have in BiGG, VMH, KEGG or MetaCyc, so a group may be only a fragment of its pathway.

reaction | equation | compartment | EC | gene rule | PMID
R00028_c_Day: glycosyl hydrolase family 31, located in endomembrane system | H2O_c + Maltose_c → 2 alpha-D-Glucose_c | c_Day | - | AT3G45940 or AT5G11720 or RSW3 [AT5G63840] | -
R00308_c_Day: glycosyl hydrolase family 17 protein | H2O_c → D-Glucose | c_Day | - | BGL2 [AT3G57260] | -
R00806_c_Day: sucrose synthase, putative / sucrose-UDP glucosyltransferase, putative | D-Fructose + UDP-glucose ⇌ Sucrose_c + UDP | c_Day | - | SUS4 [AT3G43190] or SUS1 [AT5G20830] or SUS2 [AT5G49190] | -
R00802_c_Day: beta-fructosidase (BFRUCT4) / beta-fructofuranosidase / invertase, vacuolar | H2O_c + Sucrose_c → alpha-D-Glucose_c + beta-D-Fructose_c | c_Day | - | - | -
R03920_c_Day: pfkB-type carbohydrate kinase family protein | ATP_c + beta-D-Fructose_c → ADP_c + beta-D-Fructose 6-phosphate | c_Day | - | AT1G06030 or HXK3 [AT1G47840] or AT1G66430 or HXK2 [AT2G19860] or AT2G31390 or AT3G59480 or AT4G10260 or HXK1 [AT4G29130] or HKL3 [AT4G37840] or AT5G51830 | -
R00766_c_Day: sucrose-phosphate synthase, putative | UDP-glucose + beta-D-Fructose 6-phosphate → Sucrose 6-phosphate + UDP | c_Day | - | SPS1F [AT5G20280] | -
R03921_c_Day: beta-fructosidase (BFRUCT4) / beta-fructofuranosidase / invertase, vacuolar | H2O_c + Sucrose 6-phosphate → alpha-D-Glucose 6-phosphate_c + beta-D-Fructose_c | c_Day | - | ATBETAFRUCT4 [AT1G12240] or AT1G62660 or cwINV4 [AT2G36190] or ATBFRUCT1 [AT3G13790] | -
R02737_c_Day: glycosyl transferase family 20 protein / trehalose-phosphatase family protein | UDP-glucose + alpha-D-Glucose 6-phosphate_c → UDP + alpha,alpha'-Trehalose 6-phosphate | c_Day | - | TPS7 [AT1G06410] or TPS2 [AT1G16980] or TPS3 [AT1G17000] or TPS1 [AT1G78580] or TPS4 [AT4G27550] | -
R02778_c_Day: glycosyl transferase family 20 protein / trehalose-phosphatase family protein | H2O_c + alpha,alpha'-Trehalose 6-phosphate → Orthophosphate_c + alpha,alpha-Trehalose | c_Day | - | TPS7 [AT1G06410] or TPS2 [AT1G16980] or TPS3 [AT1G17000] or TPS1 [AT1G78580] or TPS4 [AT4G27550] | -
R00010_c_Day: glycosyl hydrolase family protein 37 / trehalase, putative | H2O_c + alpha,alpha-Trehalose → 2 D-Glucose | c_Day | - | TRE1 [AT4G24040] | -
R00805_c_Day: Sucrose-6-phosphate phosphohydrolase | H2O_c + Sucrose 6-phosphate → Orthophosphate_c + Sucrose_c | c_Day | - | - | -
R03527_c_Day: glycosyl hydrolase family 3 protein | D-Glucoside + H2O_c → ROH + alpha-D-Glucose_c | c_Day | - | BXL2 [AT1G02640] or BGLU40 [AT1G26560] or BGLU15 [AT2G44450] or BGLU17 [AT2G44480] or BGLU44 [AT3G18080] or AT3G47000 or AT3G47050 or BGLU12 [AT5G42260] or BGLU13 [AT5G44640] | -
R04937_c_Day: glycosyl hydrolase family 1 protein / beta-glucosidase, putative (BG1) | H2O_c → D-Xylose_c | c_Day | - | ISA1 [AT2G39930] or BGLU27 [AT3G60120] or ISA3 [AT4G09020] or BGLU31 [AT5G24540] or BGLU32 [AT5G24550] | -
R05196N_c_Day: glycoside hydrolase family 77 protein, located in cytosol | Maltose_c → Amylose + Glucose | c_Day | - | DPE2 [AT2G40840] or DPE1 [AT5G64860] | -
R02889_c_Day: cellulose synthase | UDP-glucose → Cellulose_c + UDP | c_Day | - | CESA9 [AT2G21770] or CESA10 [AT2G25540] or IRX1 [AT4G18780] or CESA1 [AT4G32410] or CESA2 [AT4G39350] or CEV1 [AT5G05170] or CESA5 [AT5G09870] or IRX3 [AT5G17420] or CESA4 [AT5G44030] or CESA6 [AT5G64740] | -
R02886_c_Day: glycosyl hydrolase family 9 protein | 2 Cellulose_c + H2O_c → Cellobiose | c_Day | - | - | -
R00026_c_Day: glycosyl hydrolase family 3 protein | Cellobiose + H2O_c → 2 beta-D-Glucose | c_Day | - | BXL2 [AT1G02640] or BGLU40 [AT1G26560] or BGLU15 [AT2G44450] or BGLU17 [AT2G44480] or BGLU44 [AT3G18080] or AT3G47000 or AT3G47050 or BGLU12 [AT5G42260] or BGLU13 [AT5G44640] | -
R02887_c_Day: glycosyl hydrolase family 3 protein | Cellulose_c + H2O_c → beta-D-Glucose | c_Day | - | BXL2 [AT1G02640] or BGLU40 [AT1G26560] or BGLU15 [AT2G44450] or BGLU17 [AT2G44480] or BGLU44 [AT3G18080] or AT3G47000 or AT3G47050 or BGLU12 [AT5G42260] or BGLU13 [AT5G44640] | -
R01791_c_Day: glucoamylase | Dextrin + H2O_c → 2 alpha-D-Glucose_c | c_Day | - | - | -
R01384_c_Day: UDP-glucuronate decarboxylase | UDP-glucuronate → CO2_c + UDP-D-xylose | c_Day | - | - | -
R03928_c_Day: 1,4-beta-D-xylan synthase | UDP-D-xylose → 1,4-beta-D-Xylan + UDP | c_Day | - | - | -
R01433_c_Day: xylan 1,4-beta-xylosidase | 1,4-beta-D-Xylan + H2O_c → D-Xylose_c | c_Day | - | - | -
R00028_c_Night: glycosyl hydrolase family 31, located in endomembrane system | H2O_c + Maltose_c → 2 alpha-D-Glucose_c | c_Night | - | AT3G45940 or AT5G11720 or RSW3 [AT5G63840] | -
R00308_c_Night: glycosyl hydrolase family 17 protein | H2O_c → D-Glucose | c_Night | - | BGL2 [AT3G57260] | -
R00806_c_Night: sucrose synthase, putative / sucrose-UDP glucosyltransferase, putative | D-Fructose + UDP-glucose ⇌ Sucrose_c + UDP | c_Night | - | SUS4 [AT3G43190] or SUS1 [AT5G20830] or SUS2 [AT5G49190] | -
R00802_c_Night: beta-fructosidase (BFRUCT4) / beta-fructofuranosidase / invertase, vacuolar | H2O_c + Sucrose_c → alpha-D-Glucose_c + beta-D-Fructose_c | c_Night | - | - | -
R03920_c_Night: pfkB-type carbohydrate kinase family protein | ATP_c + beta-D-Fructose_c → ADP_c + beta-D-Fructose 6-phosphate | c_Night | - | AT1G06030 or HXK3 [AT1G47840] or AT1G66430 or HXK2 [AT2G19860] or AT2G31390 or AT3G59480 or AT4G10260 or HXK1 [AT4G29130] or HKL3 [AT4G37840] or AT5G51830 | -
R00766_c_Night: sucrose-phosphate synthase, putative | UDP-glucose + beta-D-Fructose 6-phosphate → Sucrose 6-phosphate + UDP | c_Night | - | SPS1F [AT5G20280] | -
R03921_c_Night: beta-fructosidase (BFRUCT4) / beta-fructofuranosidase / invertase, vacuolar | H2O_c + Sucrose 6-phosphate → alpha-D-Glucose 6-phosphate_c + beta-D-Fructose_c | c_Night | - | ATBETAFRUCT4 [AT1G12240] or AT1G62660 or cwINV4 [AT2G36190] or ATBFRUCT1 [AT3G13790] | -
R02737_c_Night: glycosyl transferase family 20 protein / trehalose-phosphatase family protein | UDP-glucose + alpha-D-Glucose 6-phosphate_c → UDP + alpha,alpha'-Trehalose 6-phosphate | c_Night | - | TPS7 [AT1G06410] or TPS2 [AT1G16980] or TPS3 [AT1G17000] or TPS1 [AT1G78580] or TPS4 [AT4G27550] | -
R02778_c_Night: glycosyl transferase family 20 protein / trehalose-phosphatase family protein | H2O_c + alpha,alpha'-Trehalose 6-phosphate → Orthophosphate_c + alpha,alpha-Trehalose | c_Night | - | TPS7 [AT1G06410] or TPS2 [AT1G16980] or TPS3 [AT1G17000] or TPS1 [AT1G78580] or TPS4 [AT4G27550] | -
R00010_c_Night: glycosyl hydrolase family protein 37 / trehalase, putative | H2O_c + alpha,alpha-Trehalose → 2 D-Glucose | c_Night | - | TRE1 [AT4G24040] | -
R00805_c_Night: Sucrose-6-phosphate phosphohydrolase | H2O_c + Sucrose 6-phosphate → Orthophosphate_c + Sucrose_c | c_Night | - | - | -
R03527_c_Night: glycosyl hydrolase family 3 protein | D-Glucoside + H2O_c → ROH + alpha-D-Glucose_c | c_Night | - | BXL2 [AT1G02640] or BGLU40 [AT1G26560] or BGLU15 [AT2G44450] or BGLU17 [AT2G44480] or BGLU44 [AT3G18080] or AT3G47000 or AT3G47050 or BGLU12 [AT5G42260] or BGLU13 [AT5G44640] | -
R04937_c_Night: glycosyl hydrolase family 1 protein / beta-glucosidase, putative (BG1) | H2O_c → D-Xylose_c | c_Night | - | ISA1 [AT2G39930] or BGLU27 [AT3G60120] or ISA3 [AT4G09020] or BGLU31 [AT5G24540] or BGLU32 [AT5G24550] | -
R05196N_c_Night: glycoside hydrolase family 77 protein, located in cytosol | Maltose_c → Amylose + Glucose | c_Night | - | DPE2 [AT2G40840] or DPE1 [AT5G64860] | -
R02889_c_Night: cellulose synthase | UDP-glucose → Cellulose_c + UDP | c_Night | - | CESA9 [AT2G21770] or CESA10 [AT2G25540] or IRX1 [AT4G18780] or CESA1 [AT4G32410] or CESA2 [AT4G39350] or CEV1 [AT5G05170] or CESA5 [AT5G09870] or IRX3 [AT5G17420] or CESA4 [AT5G44030] or CESA6 [AT5G64740] | -
R02886_c_Night: glycosyl hydrolase family 9 protein | 2 Cellulose_c + H2O_c → Cellobiose | c_Night | - | - | -
R00026_c_Night: glycosyl hydrolase family 3 protein | Cellobiose + H2O_c → 2 beta-D-Glucose | c_Night | - | BXL2 [AT1G02640] or BGLU40 [AT1G26560] or BGLU15 [AT2G44450] or BGLU17 [AT2G44480] or BGLU44 [AT3G18080] or AT3G47000 or AT3G47050 or BGLU12 [AT5G42260] or BGLU13 [AT5G44640] | -
R02887_c_Night: glycosyl hydrolase family 3 protein | Cellulose_c + H2O_c → beta-D-Glucose | c_Night | - | BXL2 [AT1G02640] or BGLU40 [AT1G26560] or BGLU15 [AT2G44450] or BGLU17 [AT2G44480] or BGLU44 [AT3G18080] or AT3G47000 or AT3G47050 or BGLU12 [AT5G42260] or BGLU13 [AT5G44640] | -
R01791_c_Night: glucoamylase | Dextrin + H2O_c → 2 alpha-D-Glucose_c | c_Night | - | - | -
R01384_c_Night: UDP-glucuronate decarboxylase | UDP-glucuronate → CO2_c + UDP-D-xylose | c_Night | - | - | -
R03928_c_Night: 1,4-beta-D-xylan synthase | UDP-D-xylose → 1,4-beta-D-Xylan + UDP | c_Night | - | - | -
R01433_c_Night: xylan 1,4-beta-xylosidase | 1,4-beta-D-Xylan + H2O_c → D-Xylose_c | c_Night | - | - | -
R00028_p_Day: alpha-xylosidase, putative; located in endomembrane system | H2O_p + Maltose_p → 2 alpha-D-Glucose_p | p_Day | - | AT3G45940 or AT5G11720 or RSW3 [AT5G63840] | -
R00948_c_Day: glucose-1-phosphate adenylyltransferase, putative / ADP-glucose pyrophosphorylase, putative (APS2) | ATP_c + D-Glucose 1-phosphate ⇌ ADP-glucose + Pyrophosphate_c | c_Day | - | APS2 [AT1G05610] or APL2 [AT1G27680] or APL3 [AT4G39210] or APL1 [AT5G19220] or ADG1 [AT5G48300] | -
R00951_c_Day: ADP-sugar diphosphatase | ADP-glucose + H2O_c → AMP_c + D-Glucose 1-phosphate | c_Day | - | NF | -
R00948_p_Day: glucose-1-phosphate adenylyltransferase, putative / ADP-glucose pyrophosphorylase, putative (APS2) | ATP_p + D-Glucose 1-phosphate ⇌ ADP-glucose + Pyrophosphate_p | p_Day | - | APS2 [AT1G05610] or APL2 [AT1G27680] or APL3 [AT4G39210] or APL1 [AT5G19220] or ADG1 [AT5G48300] | -
R02421_p_Day: starch synthase | ADP-glucose → ADP_p + Amylose | p_Day | - | - | -
R02110_p_Day: 1,4-alpha-glucan branching enzyme / starch branching enzyme class II (SBE2-1) | 2 Amylose → Starch_p | p_Day | - | SBE2.1 [AT2G36390] or SBE2.2 [AT5G03650] | -
R02108_p_Day: alpha-amylase, AMY3, putative / 1,4-alpha-D-glucan glucanohydrolase, putative | Starch_p → Dextrin | p_Day | - | AMY1 [AT4G25000] | -
R02112N_p_Day: [matodextrin has been excluded, C unbalanced]beta-amylase (BMY1) / 1,4-alpha-D-glucan maltohydrolase | Starch_p → Maltose_p | p_Day | - | CT-BMY [AT4G17090] | -
R05196N_p_Day: glycosyl hydrolase family 77 (4-alpha-glucanotransferase); DPE1, chloroplastic | Maltose_p → Amylose + Glucose | p_Day | - | DPE2 [AT2G40840] or DPE1 [AT5G64860] | -
R02111_p_Day: glucan phosphorylase, putative | Amylose + Orthophosphate_p → D-Glucose 1-phosphate | p_Day | - | PHS1 [AT3G29320] or PHS2 [AT3G46970] | -
R00028_p_Night: alpha-xylosidase, putative; located in endomembrane system | H2O_p + Maltose_p → 2 alpha-D-Glucose_p | p_Night | - | AT3G45940 or AT5G11720 or RSW3 [AT5G63840] | -
R00948_c_Night: glucose-1-phosphate adenylyltransferase, putative / ADP-glucose pyrophosphorylase, putative (APS2) | ATP_c + D-Glucose 1-phosphate ⇌ ADP-glucose + Pyrophosphate_c | c_Night | - | APS2 [AT1G05610] or APL2 [AT1G27680] or APL3 [AT4G39210] or APL1 [AT5G19220] or ADG1 [AT5G48300] | -
R00951_c_Night: ADP-sugar diphosphatase | ADP-glucose + H2O_c → AMP_c + D-Glucose 1-phosphate | c_Night | - | NF | -
R00948_p_Night: glucose-1-phosphate adenylyltransferase, putative / ADP-glucose pyrophosphorylase, putative (APS2) | ATP_p + D-Glucose 1-phosphate ⇌ ADP-glucose + Pyrophosphate_p | p_Night | - | APS2 [AT1G05610] or APL2 [AT1G27680] or APL3 [AT4G39210] or APL1 [AT5G19220] or ADG1 [AT5G48300] | -
R02421_p_Night: starch synthase | ADP-glucose → ADP_p + Amylose | p_Night | - | - | -
R02110_p_Night: 1,4-alpha-glucan branching enzyme / starch branching enzyme class II (SBE2-1) | 2 Amylose → Starch_p | p_Night | - | SBE2.1 [AT2G36390] or SBE2.2 [AT5G03650] | -
R02108_p_Night: alpha-amylase, AMY3, putative / 1,4-alpha-D-glucan glucanohydrolase, putative | Starch_p → Dextrin | p_Night | - | AMY1 [AT4G25000] | -
R02112N_p_Night: [matodextrin has been excluded, C unbalanced]beta-amylase (BMY1) / 1,4-alpha-D-glucan maltohydrolase | Starch_p → Maltose_p | p_Night | - | CT-BMY [AT4G17090] | -
R05196N_p_Night: glycosyl hydrolase family 77 (4-alpha-glucanotransferase); DPE1, chloroplastic | Maltose_p → Amylose + Glucose | p_Night | - | DPE2 [AT2G40840] or DPE1 [AT5G64860] | -
R02111_p_Night: glucan phosphorylase, putative | Amylose + Orthophosphate_p → D-Glucose 1-phosphate | p_Night | - | PHS1 [AT3G29320] or PHS2 [AT3G46970] | -